# 2-Oxocarboxylic acid metabolism - Roseateles sp. L2-2
KEGG pathway rog01210
Organism: Roseateles sp. L2-2 (Prokaryotes > Bacteria > Betaproteobacteria > Roseateles)
The steps and any description are KEGG's general ones. This genome's genes are matched to them by orthology.
Only part of this genome's gene assignments is listed here.
Class: Pathway map

Valine/isoleucine biosynthesis, pyruvate => valine / 2-oxobutanoate => isoleucine (module M00019, complete in this genome):
1. Pyruvate => (S)-2-Acetolactate. (S)-2-Acetolactate + CO2 <=> 2 Pyruvate (R00226, EC 2.2.1.6). Catalysed by acetolactate synthase I/III small subunit: ilvN (ACQZ13_09515).
2. (S)-2-Acetolactate <=> 3-Hydroxy-3-methyl-2-oxobutanoic acid (R05071, EC 1.1.1.86). Catalysed by ketol-acid reductoisomerase: ilvC (ACQZ13_09520).
3. 3-Hydroxy-3-methyl-2-oxobutanoic acid => (R)-2,3-Dihydroxy-3-methylbutanoate. (R)-2,3-Dihydroxy-3-methylbutanoate + NADP+ <=> 3-Hydroxy-3-methyl-2-oxobutanoic acid + NADPH + H+ (R04440, EC 1.1.1.86). Catalysed by ketol-acid reductoisomerase: ilvC.
- Alternative to steps 2-3: (S)-2-Acetolactate => (R)-2,3-Dihydroxy-3-methylbutanoate. (R)-2,3-Dihydroxy-3-methylbutanoate + NADP+ <=> (S)-2-Acetolactate + NADPH + H+ (R04439, EC 1.1.1.86). Catalysed by ketol-acid reductoisomerase: ilvC.
4. (R)-2,3-Dihydroxy-3-methylbutanoate => 3-Methyl-2-oxobutanoic acid. (R)-2,3-Dihydroxy-3-methylbutanoate <=> 3-Methyl-2-oxobutanoic acid + H2O (R04441, EC 4.2.1.9). Catalysed by dihydroxy-acid dehydratase: ilvD (ACQZ13_20520).
5. 3-Methyl-2-oxobutanoic acid <=> L-Valine. Reaction R01214.
6. New starting compound: 2-Oxobutanoate => (S)-2-Aceto-2-hydroxybutanoate. Pyruvate + 2-Oxobutanoate <=> (S)-2-Aceto-2-hydroxybutanoate + CO2 (R08648, EC 2.2.1.6). Catalysed by acetolactate synthase I/III small subunit: ilvN.
7. (S)-2-Aceto-2-hydroxybutanoate <=> (R)-3-Hydroxy-3-methyl-2-oxopentanoate (R05069, EC 1.1.1.86). Catalysed by ketol-acid reductoisomerase: ilvC.
8. (R)-3-Hydroxy-3-methyl-2-oxopentanoate => (R)-2,3-Dihydroxy-3-methylpentanoate. (R)-2,3-Dihydroxy-3-methylpentanoate + NADP+ <=> (R)-3-Hydroxy-3-methyl-2-oxopentanoate + NADPH + H+ (R05068, EC 1.1.1.86). Catalysed by ketol-acid reductoisomerase: ilvC.
9. (R)-2,3-Dihydroxy-3-methylpentanoate => (S)-3-Methyl-2-oxopentanoic acid. (R)-2,3-Dihydroxy-3-methylpentanoate <=> (S)-3-Methyl-2-oxopentanoic acid + H2O (R05070, EC 4.2.1.9). Catalysed by dihydroxy-acid dehydratase: ilvD.
10. (S)-3-Methyl-2-oxopentanoic acid <=> L-Isoleucine. Reaction R02199.

Citrate cycle, first carbon oxidation, oxaloacetate => 2-oxoglutarate (module M00010, complete in this genome):
1. Oxaloacetate + Acetyl-CoA => Citrate. Citrate + CoA <=> Acetyl-CoA + H2O + Oxaloacetate (R00351, EC 2.3.3.5). Catalysed by 2-methylcitrate synthase: prpC (ACQZ13_04330).
2. Citrate => Isocitrate. Citrate <=> cis-Aconitate + H2O (R01325, EC 4.2.1.3). Catalysed by aconitate hydratase 2 / 2-methylisocitrate dehydratase: acnB (ACQZ13_18455). Then: Isocitrate <=> cis-Aconitate + H2O (R01900, EC 4.2.1.3). Catalysed by aconitate hydratase 2 / 2-methylisocitrate dehydratase: acnB. Alternatively: Citrate <=> Isocitrate (R01324, EC 4.2.1.3). Catalysed by aconitate hydratase 2 / 2-methylisocitrate dehydratase: acnB.
3. Isocitrate => 2-Oxoglutarate. Isocitrate + NADP+ <=> Oxalosuccinate + NADPH + H+ (R01899, EC 1.1.1.42). Catalysed by isocitrate dehydrogenase: icd (ACQZ13_21505). Then: Oxalosuccinate <=> 2-Oxoglutarate + CO2 (R00268, EC 1.1.1.42). Catalysed by isocitrate dehydrogenase: icd. Alternatively: Isocitrate + NADP+ <=> 2-Oxoglutarate + CO2 + NADPH + H+ (R00267, EC 1.1.1.42). Catalysed by isocitrate dehydrogenase: icd.

Leucine biosynthesis, 2-oxoisovalerate => 2-oxoisocaproate (module M00432, complete in this genome):
1. 3-Methyl-2-oxobutanoic acid + Acetyl-CoA => alpha-Isopropylmalate. Reaction R01213.
2. alpha-Isopropylmalate => (2R,3S)-3-Isopropylmalate. alpha-Isopropylmalate <=> 2-Isopropylmaleate + H2O (R03968, EC 4.2.1.33). Catalysed by 3-isopropylmalate/(R)-2-methylmalate dehydratase large subunit: leuC (ACQZ13_07150), leuC (ACQZ13_17400); 3-isopropylmalate/(R)-2-methylmalate dehydratase small subunit: leuD (ACQZ13_07145), leuD (ACQZ13_17395). Then: (2R,3S)-3-Isopropylmalate <=> 2-Isopropylmaleate + H2O (R04001, EC 4.2.1.33). Catalysed by 3-isopropylmalate/(R)-2-methylmalate dehydratase large subunit: leuC; 3-isopropylmalate/(R)-2-methylmalate dehydratase small subunit: leuD.
3. (2R,3S)-3-Isopropylmalate => 4-Methyl-2-oxopentanoate. (2R,3S)-3-Isopropylmalate + NAD+ <=> (2S)-2-Isopropyl-3-oxosuccinate + NADH + H+ (R04426, EC 1.1.1.85). Catalysed by 3-isopropylmalate dehydrogenase: leuB (ACQZ13_17390). Then: 4-Methyl-2-oxopentanoate + CO2 <=> (2S)-2-Isopropyl-3-oxosuccinate (R01652). Non-enzymatic.

Ornithine biosynthesis, glutamate => ornithine (module M00028, partly present):
1. L-Glutamate => N-Acetyl-L-glutamate. Acetyl-CoA + L-Glutamate <=> CoA + N-Acetyl-L-glutamate (R00259, EC 2.3.1.1). Catalysed by amino-acid N-acetyltransferase: argA (ACQZ13_10210).
2. N-Acetyl-L-glutamate => N-Acetyl-L-glutamate 5-phosphate. ATP + N-Acetyl-L-glutamate <=> ADP + N-Acetyl-L-glutamate 5-phosphate (R02649, EC 2.7.2.8). Catalysed by acetylglutamate kinase: argB (ACQZ13_23685).
3. N-Acetyl-L-glutamate 5-phosphate => N-Acetyl-L-glutamate 5-semialdehyde. N-Acetyl-L-glutamate 5-semialdehyde + Orthophosphate + NADP+ <=> N-Acetyl-L-glutamate 5-phosphate + NADPH + H+ (R03443, EC 1.2.1.38). Catalysed by N-acetyl-gamma-glutamyl-phosphate reductase: argC (ACQZ13_00745).
4. N-Acetyl-L-glutamate 5-semialdehyde => N-Acetylornithine. Reaction R02283.
5. N-Acetylornithine => L-Ornithine. Reaction R00669 or R02282.

Isoleucine biosynthesis, pyruvate => 2-oxobutanoate (module M00535, partly present):
1. Pyruvate => (R)-2-Methylmalate. Reaction R07399.
2. (R)-2-Methylmalate => 2-Methylmaleate. (R)-2-Methylmalate <=> 2-Methylmaleate + H2O (R03896, EC 4.2.1.35). Catalysed by 3-isopropylmalate/(R)-2-methylmalate dehydratase large subunit: leuC; 3-isopropylmalate/(R)-2-methylmalate dehydratase small subunit: leuD.
3. 2-Methylmaleate => D-erythro-3-Methylmalate. 2-Methylmaleate + H2O <=> D-erythro-3-Methylmalate (R03898, EC 4.2.1.35). Catalysed by 3-isopropylmalate/(R)-2-methylmalate dehydratase large subunit: leuC; 3-isopropylmalate/(R)-2-methylmalate dehydratase small subunit: leuD.
4. D-erythro-3-Methylmalate => 2-Oxobutanoate. 2-Oxobutanoate + CO2 + NADH + H+ <=> D-erythro-3-Methylmalate + NAD+ (R00994, EC 1.1.1.85). Catalysed by 3-isopropylmalate dehydrogenase: leuB.

Further reactions:
- L-Aspartate => 4-Phospho-L-aspartate. ATP + L-Aspartate <=> ADP + 4-Phospho-L-aspartate (R00480, EC 2.7.2.4). Catalysed by aspartate kinase: ACQZ13_21425.
- 4-Phospho-L-aspartate => L-Aspartate 4-semialdehyde. L-Aspartate 4-semialdehyde + Orthophosphate + NADP+ <=> 4-Phospho-L-aspartate + NADPH + H+ (R02291, EC 1.2.1.11). Catalysed by aspartate-semialdehyde dehydrogenase: asd (ACQZ13_17385).
- 2-Oxoglutarate <=> L-Glutamate. L-Alanine + 2-Oxoglutarate <=> Pyruvate + L-Glutamate (R00258, EC 2.6.1.2). Catalysed by alanine-synthesizing transaminase: ACQZ13_19005.
- 2-Oxoglutarate => Succinyl-CoA. 2-Oxoglutarate + CoA + NAD+ <=> Succinyl-CoA + CO2 + NADH + H+ (R08549, EC 1.2.1.105). Catalysed by dihydrolipoyl dehydrogenase: lpdA (ACQZ13_09700), lpdA (ACQZ13_22680); 2-oxoglutarate dehydrogenase E2 component (dihydrolipoamide succinyltransferase): odhB (ACQZ13_09695).
- 2-Oxoadipate => Glutaryl-CoA. 2-Oxoadipate + CoA + NAD+ <=> Glutaryl-CoA + CO2 + NADH + H+ (R01933, EC 1.2.1.-). Catalysed by dihydrolipoyl dehydrogenase: lpdA; 2-oxoglutarate dehydrogenase E2 component (dihydrolipoamide succinyltransferase): odhB.
- Pyruvate => Acetyl-CoA. Pyruvate + CoA + NAD+ <=> Acetyl-CoA + CO2 + NADH + H+ (R00209, EC 1.2.1.104). Catalysed by pyruvate dehydrogenase E1 component: aceE (ACQZ13_22690); dihydrolipoyl dehydrogenase: lpdA; pyruvate dehydrogenase E2 component (dihydrolipoyllysine-residue acetyltransferase): aceF (ACQZ13_22685).
- 3-Methyl-2-oxobutanoic acid => 2-Methylpropanoyl-CoA. 3-Methyl-2-oxobutanoic acid + CoA + NAD+ <=> 2-Methylpropanoyl-CoA + CO2 + NADH + H+ (R01210, EC 1.2.1.25). Catalysed by dihydrolipoyl dehydrogenase: lpdA.
- (S)-3-Methyl-2-oxopentanoic acid => (S)-2-Methylbutanoyl-CoA. (S)-3-Methyl-2-oxopentanoic acid + CoA + NAD+ <=> (S)-2-Methylbutanoyl-CoA + CO2 + NADH + H+ (R03171, EC 1.2.1.25). Catalysed by dihydrolipoyl dehydrogenase: lpdA.
- alpha-Isopropylmalate => (2R,3S)-3-Isopropylmalate. (2R,3S)-3-Isopropylmalate <=> alpha-Isopropylmalate (R10170, EC 4.2.1.33). Catalysed by 3-isopropylmalate/(R)-2-methylmalate dehydratase large subunit: leuC; 3-isopropylmalate/(R)-2-methylmalate dehydratase small subunit: leuD.
- (2R,3S)-3-Isopropylmalate => 4-Methyl-2-oxopentanoate. (2R,3S)-3-Isopropylmalate + NAD+ <=> 4-Methyl-2-oxopentanoate + CO2 + NADH + H+ (R10052, EC 1.1.1.85). Catalysed by 3-isopropylmalate dehydrogenase: leuB.
- 4-Methyl-2-oxopentanoate => 3-Methylbutanoyl-CoA. 4-Methyl-2-oxopentanoate + CoA + NAD+ <=> 3-Methylbutanoyl-CoA + CO2 + NADH + H+ (R01651, EC 1.2.1.25). Catalysed by dihydrolipoyl dehydrogenase: lpdA.
- 2-(2'-Methylthio)ethylmalic acid <=> 3-(2'-Methylthio)ethylmalic acid (R08620, EC 4.2.1.170). Catalysed by 3-isopropylmalate/(R)-2-methylmalate dehydratase large subunit: leuC.
- 2-(3'-Methylthio)propylmalic acid <=> 3-(3'-Methylthio)propylmalic acid (R08624, EC 4.2.1.170). Catalysed by 3-isopropylmalate/(R)-2-methylmalate dehydratase large subunit: leuC.
- 2-(4'-Methylthio)butylmalic acid <=> 3-(4'-Methylthio)butylmalic acid (R08628, EC 4.2.1.170). Catalysed by 3-isopropylmalate/(R)-2-methylmalate dehydratase large subunit: leuC.
- 2-(5'-Methylthio)pentylmalic acid <=> 3-(5'-Methylthio)pentylmalic acid (R08634, EC 4.2.1.170). Catalysed by 3-isopropylmalate/(R)-2-methylmalate dehydratase large subunit: leuC.
- 2-(6'-Methylthio)hexylmalic acid <=> 3-(6'-Methylthio)hexylmalic acid (R08641, EC 4.2.1.170). Catalysed by 3-isopropylmalate/(R)-2-methylmalate dehydratase large subunit: leuC.
- 2-(7'-Methylthio)heptylmalic acid <=> 3-(7'-Methylthio)heptylmalic acid (R08645, EC 4.2.1.170). Catalysed by 3-isopropylmalate/(R)-2-methylmalate dehydratase large subunit: leuC.

Modules complete in this genome:
- Valine/isoleucine biosynthesis, pyruvate => valine / 2-oxobutanoate => isoleucine (M00019)
- Citrate cycle, first carbon oxidation, oxaloacetate => 2-oxoglutarate (M00010)
- Citrate cycle, second carbon oxidation, 2-oxoglutarate => oxaloacetate (M00011)
- Leucine biosynthesis, 2-oxoisovalerate => 2-oxoisocaproate (M00432)
- Pyruvate oxidation, pyruvate => acetyl-CoA (M00307)
